One subsystem of AGORA2 Staphylococcus aureus M0460, a genome-scale metabolic model of Staphylococcus aureus M0460, version 2.01: 4 reactions and 5 genes.

1. 8-amino-7-oxononanoate synthase, EC 2.3.1.47
   L-alanine + H+ + Pimeloyl-CoA ⇌ 8-Amino-7-oxononanoate + CO2 + CoA  (cytosol)

2. adenosylmethionine-8-amino-7-oxononanoate transaminase, EC 2.6.1.62
   8-Amino-7-oxononanoate + S-Adenosyl-L-methionine ⇌ S-Adenosyl-4-methylthio-2-oxobutanoate + 7,8-Diaminononanoate  (cytosol)
   Genes: 1224932.3.1905.peg

3. biotin-carboxyl-carrier-protein:carbon-dioxide ligase (ADP-forming)
   Holocarboxylase (biotin covalent bound to Lys residue of apoC) + ATP + Bicarbonate → ADP + Carboxybiotin-carboxyl-carrier protein + H+ + phosphate  (cytosol)
   Genes: unknown gene and B965_RS08855 and B965_RS08510 and B965_RS08860

4. Biotin synthase, EC 2.8.1.6
   S-Adenosyl-L-methionine + Dethiobiotin + Sulfur → Biotin + 5-Deoxyadenosine + H+ + L-methionine  (cytosol)
   Genes: 1224932.3.1904.peg

Genes: 1224932.3.1905.peg, B965_RS08855, B965_RS08510, B965_RS08860, 1224932.3.1904.peg

Subsystem: Biotin metabolism